SGB_006 (petemeng/metagenomics-best-practices): L-alanine biosynthesis I
Organism: an organism or community that the file does not name
3 reactions and 3 genes.

1. L-Leucine:2-oxoglutarate aminotransferase (rxn00806_c0), EC 2.6.1.6, 2.6.1.42
   2-Oxoglutarate + L-Leucine <=> L-Glutamate + 4MOP  (cytosol)
   Genes: SGB_006__k141_12760_2 or SGB_006__k141_36432_2 or SGB_006__k141_54292_2

2. L-Valine:2-oxoglutarate aminotransferase (rxn00903_c0), EC 2.6.1.6, 2.6.1.42
   2-Oxoglutarate + L-Valine <=> L-Glutamate + 3-Methyl-2-oxobutanoate  (cytosol)
   Genes: SGB_006__k141_12760_2 or SGB_006__k141_36432_2 or SGB_006__k141_54292_2

3. L-Isoleucine:2-oxoglutarate aminotransferase (rxn01575_c0), EC 2.6.1.6, 2.6.1.42
   2-Oxoglutarate + L-Isoleucine <=> L-Glutamate + 3MOP  (cytosol)
   Genes: SGB_006__k141_12760_2 or SGB_006__k141_36432_2 or SGB_006__k141_54292_2

Genes: SGB_006__k141_12760_2, SGB_006__k141_36432_2, SGB_006__k141_54292_2